output_orthofinder_from_ec042 (PaulineGHG/aucomana), a genome-scale metabolic model of an organism or community that the file does not name: subsystems with one or two reactions (part 3 of 5)

Escherichia coli serotype O:51/Salmonella enterica serotype O:57 O antigen biosynthesis
1. undecaprenyl-phosphate alpha-N-acetylglucosaminyltransferase
   UDP-N-acetyl-α-D-glucosamine + di-trans,octa-cis-undecaprenyl phosphate -> α-D-GlcNAc-PP-Und + UMP  (cytosol)
   Genes: SF3858

Escherichia coli serotype O:8 O antigen biosynthesis
1. undecaprenyl-phosphate alpha-N-acetylglucosaminyltransferase
   UDP-N-acetyl-α-D-glucosamine + di-trans,octa-cis-undecaprenyl phosphate -> α-D-GlcNAc-PP-Und + UMP  (cytosol)
   Genes: SF3858

Escherichia coli serotype O:56 O antigen biosynthesis
1. undecaprenyl-phosphate alpha-N-acetylglucosaminyltransferase
   UDP-N-acetyl-α-D-glucosamine + di-trans,octa-cis-undecaprenyl phosphate -> α-D-GlcNAc-PP-Und + UMP  (cytosol)
   Genes: SF3858

Escherichia coli serotype O:128 O antigen biosynthesis
1. undecaprenyl-phosphate alpha-N-acetylglucosaminyltransferase
   UDP-N-acetyl-α-D-glucosamine + di-trans,octa-cis-undecaprenyl phosphate -> α-D-GlcNAc-PP-Und + UMP  (cytosol)
   Genes: SF3858

Escherichia coli serotype O:152 O antigen biosynthesis
1. undecaprenyl-phosphate alpha-N-acetylglucosaminyltransferase
   UDP-N-acetyl-α-D-glucosamine + di-trans,octa-cis-undecaprenyl phosphate -> α-D-GlcNAc-PP-Und + UMP  (cytosol)
   Genes: SF3858

Escherichia coli serotype O:157/Salmonella enterica serotype O:30 O antigen biosynthesis
1. undecaprenyl-phosphate alpha-N-acetylglucosaminyltransferase
   UDP-N-acetyl-α-D-glucosamine + di-trans,octa-cis-undecaprenyl phosphate -> α-D-GlcNAc-PP-Und + UMP  (cytosol)
   Genes: SF3858

Salmonella enterica serotype O:13 O antigen biosynthesis
1. undecaprenyl-phosphate alpha-N-acetylglucosaminyltransferase
   UDP-N-acetyl-α-D-glucosamine + di-trans,octa-cis-undecaprenyl phosphate -> α-D-GlcNAc-PP-Und + UMP  (cytosol)
   Genes: SF3858

Escherichia coli serotype O:49 O antigen biosynthesis
1. undecaprenyl-phosphate alpha-N-acetylglucosaminyltransferase
   UDP-N-acetyl-α-D-glucosamine + di-trans,octa-cis-undecaprenyl phosphate -> α-D-GlcNAc-PP-Und + UMP  (cytosol)
   Genes: SF3858

Escherichia coli serotype O:50 O antigen biosynthesis
1. undecaprenyl-phosphate alpha-N-acetylglucosaminyltransferase
   UDP-N-acetyl-α-D-glucosamine + di-trans,octa-cis-undecaprenyl phosphate -> α-D-GlcNAc-PP-Und + UMP  (cytosol)
   Genes: SF3858

Escherichia coli serotype O:7 O antigen biosynthesis
1. undecaprenyl-phosphate alpha-N-acetylglucosaminyltransferase
   UDP-N-acetyl-α-D-glucosamine + di-trans,octa-cis-undecaprenyl phosphate -> α-D-GlcNAc-PP-Und + UMP  (cytosol)
   Genes: SF3858

Escherichia coli serotype O:1B/Salmonella enterica serotype O:42 O antigen biosynthesis
1. undecaprenyl-phosphate alpha-N-acetylglucosaminyltransferase
   UDP-N-acetyl-α-D-glucosamine + di-trans,octa-cis-undecaprenyl phosphate -> α-D-GlcNAc-PP-Und + UMP  (cytosol)
   Genes: SF3858
2. UDP-N-acetyl-D-glucosamine 2-epimerase
   UDP-N-acetyl-α-D-glucosamine <-> UDP-N-acetyl-α-D-mannosamine  (cytosol)
   Genes: SF3860

Shigella boydii serotype 6 O antigen biosynthesis
1. undecaprenyl-phosphate alpha-N-acetylglucosaminyltransferase
   UDP-N-acetyl-α-D-glucosamine + di-trans,octa-cis-undecaprenyl phosphate -> α-D-GlcNAc-PP-Und + UMP  (cytosol)
   Genes: SF3858

Escherichia coli serotype O:71/Salmonella enterica serotype O:28ac O antigen biosynthesis
1. undecaprenyl-phosphate alpha-N-acetylglucosaminyltransferase
   UDP-N-acetyl-α-D-glucosamine + di-trans,octa-cis-undecaprenyl phosphate -> α-D-GlcNAc-PP-Und + UMP  (cytosol)
   Genes: SF3858

Escherichia coli serotype O:52 O antigen biosynthesis
1. undecaprenyl-phosphate alpha-N-acetylglucosaminyltransferase
   UDP-N-acetyl-α-D-glucosamine + di-trans,octa-cis-undecaprenyl phosphate -> α-D-GlcNAc-PP-Und + UMP  (cytosol)
   Genes: SF3858

Escherichia coli serotype O:2 O antigen biosynthesis
1. undecaprenyl-phosphate alpha-N-acetylglucosaminyltransferase
   UDP-N-acetyl-α-D-glucosamine + di-trans,octa-cis-undecaprenyl phosphate -> α-D-GlcNAc-PP-Und + UMP  (cytosol)
   Genes: SF3858

Escherichia coli serotype O:104 O antigen biosynthesis
1. undecaprenyl-phosphate alpha-N-acetylglucosaminyltransferase
   UDP-N-acetyl-α-D-glucosamine + di-trans,octa-cis-undecaprenyl phosphate -> α-D-GlcNAc-PP-Und + UMP  (cytosol)
   Genes: SF3858

Escherichia coli serotype O:9 O antigen biosynthesis
1. undecaprenyl-phosphate alpha-N-acetylglucosaminyltransferase
   UDP-N-acetyl-α-D-glucosamine + di-trans,octa-cis-undecaprenyl phosphate -> α-D-GlcNAc-PP-Und + UMP  (cytosol)
   Genes: SF3858

Salmonella enterica serotype O:39 O antigen biosynthesis
1. undecaprenyl-phosphate alpha-N-acetylglucosaminyltransferase
   UDP-N-acetyl-α-D-glucosamine + di-trans,octa-cis-undecaprenyl phosphate -> α-D-GlcNAc-PP-Und + UMP  (cytosol)
   Genes: SF3858

Escherichia coli serotype O:85/Salmonella enterica serotype O:17 O antigen biosynthesis
1. undecaprenyl-phosphate alpha-N-acetylglucosaminyltransferase
   UDP-N-acetyl-α-D-glucosamine + di-trans,octa-cis-undecaprenyl phosphate -> α-D-GlcNAc-PP-Und + UMP  (cytosol)
   Genes: SF3858
2. UDP-N-acetyl-D-glucosamine 2-epimerase
   UDP-N-acetyl-α-D-glucosamine <-> UDP-N-acetyl-α-D-mannosamine  (cytosol)
   Genes: SF3860

UDP-alpha-D-glucose biosynthesis I
1. UTP--glucose-1-phosphate uridylyltransferase
   α-D-glucopyranose 1-phosphate + H+ + UTP <-> UDP-α-D-glucose + diphosphate  (cytosol)
   Genes: (SF1236) or (SF2105)
2. phosphoglucomutase
   α-D-glucopyranose 1-phosphate <-> D-glucopyranose 6-phosphate  (cytosol)
   Genes: SF0605

D-glucarate degradation II
1. glucarate dehydratase
   D-glucarate -> H2O + 5-dehydro-4-deoxy-D-glucarate  (cytosol)
   Genes: (SF2800) or (SF2801)

sucrose degradation III (sucrose invertase)
1. Glucokinase
   D-glucopyranose + ATP -> D-glucopyranose 6-phosphate + ADP + H+  (cytosol)
   Genes: SF2454
2. glucose-6-phosphate isomerase
   D-glucopyranose 6-phosphate <-> β-D-fructofuranose 6-phosphate  (cytosol)
   Genes: SF4180

trehalose degradation I (low osmolarity)
1. trehalose-6-phosphate hydrolase
   α,α-trehalose 6-phosphate + H2O -> D-glucopyranose 6-phosphate + D-glucopyranose  (cytosol)
   Genes: SF4251
2. Glucokinase
   D-glucopyranose + ATP -> D-glucopyranose 6-phosphate + ADP + H+  (cytosol)
   Genes: SF2454

trehalose degradation V
1. Glucokinase
   D-glucopyranose + ATP -> D-glucopyranose 6-phosphate + ADP + H+  (cytosol)
   Genes: SF2454
2. phosphoglucomutase
   α-D-glucopyranose 1-phosphate <-> D-glucopyranose 6-phosphate  (cytosol)
   Genes: SF0605

trehalose degradation IV
1. Glucokinase
   D-glucopyranose + ATP -> D-glucopyranose 6-phosphate + ADP + H+  (cytosol)
   Genes: SF2454

trehalose degradation II (cytosolic)
1. Glucokinase
   D-glucopyranose + ATP -> D-glucopyranose 6-phosphate + ADP + H+  (cytosol)
   Genes: SF2454
2. periplasmic trehalase
   α,α-trehalose + H2O -> β-D-glucopyranose + α-D-glucopyranose  (cytosol)
   Genes: (SF1200) or (SF3550)

GDP-glucose biosynthesis
1. Glucokinase
   D-glucopyranose + ATP -> D-glucopyranose 6-phosphate + ADP + H+  (cytosol)
   Genes: SF2454
2. phosphoglucomutase
   α-D-glucopyranose 1-phosphate <-> D-glucopyranose 6-phosphate  (cytosol)
   Genes: SF0605

D-gluconate degradation
1. thermoresistant gluconokinase
   ATP + D-gluconate -> H+ + D-gluconate 6-phosphate + ADP  (cytosol)
   Genes: SF3459

L-idonate degradation
1. thermoresistant gluconokinase
   ATP + D-gluconate -> H+ + D-gluconate 6-phosphate + ADP  (cytosol)
   Genes: SF3459

sorbitol biosynthesis II
1. thermoresistant gluconokinase
   ATP + D-gluconate -> H+ + D-gluconate 6-phosphate + ADP  (cytosol)
   Genes: SF3459

chitin degradation I (archaea)
1. glucosamine-6-phosphate isomerase
   α-D-glucosamine 6-phosphate + H2O <-> β-D-fructofuranose 6-phosphate + ammonium  (cytosol)
   Genes: SF0615

N-acetylglucosamine degradation I
1. glucosamine-6-phosphate isomerase
   α-D-glucosamine 6-phosphate + H2O <-> β-D-fructofuranose 6-phosphate + ammonium  (cytosol)
   Genes: SF0615
2. N-acetylglucosamine-6-phosphate deacetylase
   N-acetyl-D-glucosamine 6-phosphate + H2O -> D-glucosamine 6-phosphate + acetate  (cytosol)
   Genes: (SF3172) or (SF0616)

L-glutamine degradation II
1. glutamate synthase
   H+ + L-glutamine + 2-oxoglutarate + NADPH -> 2 L-glutamate + NADP+  (cytosol)
   Genes: (SF3253) or (SF3252)

L-asparagine biosynthesis III (tRNA-dependent)
1. GMP synthase [glutamine-hydrolyzing]
   L-glutamine + H2O -> L-glutamate + ammonium  (cytosol)
   Genes: (SF0030) or (SF0619) or (SF2087) or (SF0029) or (SF2085) or (SF1569) or (SF3252) or (SF3253) or (SF2795) or (SF0430) or (SF2553)

L-glutamine degradation I
1. GMP synthase [glutamine-hydrolyzing]
   L-glutamine + H2O -> L-glutamate + ammonium  (cytosol)
   Genes: (SF0030) or (SF0619) or (SF2087) or (SF0029) or (SF2085) or (SF1569) or (SF3252) or (SF3253) or (SF2795) or (SF0430) or (SF2553)

glutaminyl-tRNAgln biosynthesis via transamidation
1. GMP synthase [glutamine-hydrolyzing]
   L-glutamine + H2O -> L-glutamate + ammonium  (cytosol)
   Genes: (SF0030) or (SF0619) or (SF2087) or (SF0029) or (SF2085) or (SF1569) or (SF3252) or (SF3253) or (SF2795) or (SF0430) or (SF2553)

L-glutamate biosynthesis I
1. GMP synthase [glutamine-hydrolyzing]
   L-glutamine + H2O -> L-glutamate + ammonium  (cytosol)
   Genes: (SF0030) or (SF0619) or (SF2087) or (SF0029) or (SF2085) or (SF1569) or (SF3252) or (SF3253) or (SF2795) or (SF0430) or (SF2553)
2. glutamate synthase
   NADP+ + L-glutamate + H2O <-> H+ + ammonium + 2-oxoglutarate + NADPH  (cytosol)
   Genes: (SF3253) or (SF3252) or (SF1462)

L-glutamine biosynthesis I
1. glutamine synthetase
   ammonium + L-glutamate + ATP -> H+ + L-glutamine + ADP + phosphate  (cytosol)
   Genes: SF3940

ammonia assimilation cycle I
1. glutamine synthetase
   ammonium + L-glutamate + ATP -> H+ + L-glutamine + ADP + phosphate  (cytosol)
   Genes: SF3940

ammonia assimilation cycle II
1. glutamine synthetase
   ammonium + L-glutamate + ATP -> H+ + L-glutamine + ADP + phosphate  (cytosol)
   Genes: SF3940

glutathione-peroxide redox reactions
1. vitamin B12 transport periplasmic protein (putative glutathione peroxidase)
   2 glutathione + hydrogen peroxide -> glutathione disulfide + 2 H2O  (cytosol)
   Genes: SF1521
2. glutathione reductase
   glutathione disulfide + NADPH + H+ -> 2 glutathione + NADP+  (cytosol)
   Genes: SF3531

glutathione biosynthesis
1. Glutamate--cysteine ligase
   L-glutamate + ATP + L-cysteine -> γ-L-glutamyl-L-cysteine + ADP + phosphate + H+  (cytosol)
   Genes: SF2715
2. glutathione synthetase
   ATP + glycine + γ-L-glutamyl-L-cysteine -> glutathione + ADP + phosphate + H+  (cytosol)
   Genes: SF2938

homoglutathione biosynthesis
1. Glutamate--cysteine ligase
   L-glutamate + ATP + L-cysteine -> γ-L-glutamyl-L-cysteine + ADP + phosphate + H+  (cytosol)
   Genes: SF2715

ergothioneine biosynthesis I (bacteria)
1. Glutamate--cysteine ligase
   L-glutamate + ATP + L-cysteine -> γ-L-glutamyl-L-cysteine + ADP + phosphate + H+  (cytosol)
   Genes: SF2715

L-glutamate degradation IX (via 4-aminobutanoate)
1. glutamate decarboxylase beta subunit
   H+ + L-glutamate -> CO2 + 4-aminobutanoate  (cytosol)
   Genes: (SF1734) or (SF3594)

L-glutamate biosynthesis III
1. glutamate synthase
   NADP+ + L-glutamate + H2O <-> H+ + ammonium + 2-oxoglutarate + NADPH  (cytosol)
   Genes: (SF3253) or (SF3252) or (SF1462)

L-Ndelta-acetylornithine biosynthesis
1. glutamate 5-kinase
   L-glutamate + ATP -> γ-L-glutamyl 5-phosphate + ADP  (cytosol)
   Genes: SF0292
2. gamma-glutamyl phosphate reductase
   γ-L-glutamyl 5-phosphate + NADPH + H+ -> NADP+ + L-glutamate-5-semialdehyde + phosphate  (cytosol)
   Genes: SF0293

L-ornithine biosynthesis II
1. glutamate 5-kinase
   L-glutamate + ATP -> γ-L-glutamyl 5-phosphate + ADP  (cytosol)
   Genes: SF0292
2. gamma-glutamyl phosphate reductase
   γ-L-glutamyl 5-phosphate + NADPH + H+ -> NADP+ + L-glutamate-5-semialdehyde + phosphate  (cytosol)
   Genes: SF0293

glycerol degradation I
1. glycerol kinase
   glycerol + ATP <-> H+ + sn-glycerol 3-phosphate + ADP  (cytosol)
   Genes: SF4004
2. anaerobic glycerol-3-phosphate dehydrogenase
   an electron-transfer quinone + sn-glycerol 3-phosphate -> an electron-transfer quinol + glycerone phosphate  (cytosol)
   Genes: (SF2323) or (SF3448) or (SF2324)

ethylene glycol degradation
1. lactaldehyde reductase (propanediol oxidoreductase)
   ethylene glycol + NAD+ <-> glycolaldehyde + NADH + H+  (cytosol)
   Genes: SF2813

glycerophosphodiester degradation
1. glycerophosphoryl diester phosphodiesterase
   a glycerophosphodiester + H2O -> an alcohol + sn-glycerol 3-phosphate + H+  (cytosol)
   Genes: (SF2321) or (SF3466)
2. anaerobic glycerol-3-phosphate dehydrogenase
   an electron-transfer quinone + sn-glycerol 3-phosphate -> an electron-transfer quinol + glycerone phosphate  (cytosol)
   Genes: (SF2323) or (SF3448) or (SF2324)

glycine biosynthesis I
1. serine hydroxymethyltransferase
   L-serine + a tetrahydrofolate <-> a 5,10-methylenetetrahydrofolate + glycine + H2O  (cytosol)
   Genes: SF2598

glycine betaine degradation I
1. serine hydroxymethyltransferase
   L-serine + a tetrahydrofolate <-> a 5,10-methylenetetrahydrofolate + glycine + H2O  (cytosol)
   Genes: SF2598
2. L-serine dehydratase 2 (L-serine deaminase 2)
   L-serine -> H2O + 2-aminoprop-2-enoate  (cytosol)
   Genes: (SF1414) or (SF3152) or (SF2811)

glycine betaine degradation II (mammalian)
1. serine hydroxymethyltransferase
   L-serine + a tetrahydrofolate <-> a 5,10-methylenetetrahydrofolate + glycine + H2O  (cytosol)
   Genes: SF2598

methylglyoxal degradation I
1. lactoylglutathione lyase
   (R)-S-lactoylglutathione <-> glutathione + methylglyoxal  (cytosol)
   Genes: SF1678
2. probable hydroxyacylglutathione hydrolase
   (R)-S-lactoylglutathione + H2O -> H+ + glutathione + (R)-lactate  (cytosol)
   Genes: SF0198

PWY-5386-1
1. lactoylglutathione lyase
   (R)-S-lactoylglutathione <-> glutathione + methylglyoxal  (cytosol)
   Genes: SF1678
2. probable hydroxyacylglutathione hydrolase
   (R)-S-lactoylglutathione + H2O -> H+ + glutathione + (R)-lactate  (cytosol)
   Genes: SF0198

glutathionylspermidine biosynthesis
1. bifunctional glutathionylspermidine synthetase/amidase [includes glutathionylspermidine synthase; glutathionylspermidine amidase]
   spermidine + glutathione + ATP -> H+ + glutathionylspermidine + ADP + phosphate  (cytosol)
   Genes: SF3035

6-hydroxymethyl-dihydropterin diphosphate biosynthesis IV (Plasmodium)
1. GTP cyclohydrolase I
   GTP + H2O -> H+ + formate + 7,8-dihydroneopterin 3'-triphosphate  (cytosol)
   Genes: SF2238
2. 2-amino-4-hydroxy-6-hydroxymethyldihydropteridi ne pyrophosphokinase
   6-(hydroxymethyl)-7,8-dihydropterin + ATP -> H+ + (7,8-dihydropterin-6-yl)methyl diphosphate + AMP  (cytosol)
   Genes: SF0134

tetrahydromonapterin biosynthesis
1. GTP cyclohydrolase I
   GTP + H2O -> H+ + formate + 7,8-dihydroneopterin 3'-triphosphate  (cytosol)
   Genes: SF2238
2. D-erythro-7,8-dihydroneopterin triphosphate epimerase
   7,8-dihydroneopterin 3'-triphosphate <-> 7,8-dihydromonapterin triphosphate  (cytosol)
   Genes: SF2379

preQ0 biosynthesis
1. GTP cyclohydrolase I
   GTP + H2O -> H+ + formate + 7,8-dihydroneopterin 3'-triphosphate  (cytosol)
   Genes: SF2238

toxoflavin biosynthesis
1. GTP cyclohydrolase II
   3 H2O + GTP -> 2 H+ + diphosphate + 2,5-diamino-6-(5-phospho-D-ribosylamino)pyrimidin-4(3H)-one + formate  (cytosol)
   Genes: SF1281

guanine and guanosine salvage III
1. inosine-guanosine kinase
   guanosine + ATP -> H+ + GMP + ADP  (cytosol)
   Genes: SF0422

guanine and guanosine salvage II
1. xanthine phosphoribosyltransferase
   guanine + 5-phospho-α-D-ribose 1-diphosphate -> GMP + diphosphate  (cytosol)
   Genes: (SF0122) or (SF0286)

guanine and guanosine salvage
1. purine nucleoside phosphorylase
   guanosine + phosphate <-> guanine + α-D-ribose-1-phosphate  (cytosol)
   Genes: SF4416
2. xanthine phosphoribosyltransferase
   guanine + 5-phospho-α-D-ribose 1-diphosphate -> GMP + diphosphate  (cytosol)
   Genes: (SF0122) or (SF0286)

6-hydroxymethyl-dihydropterin diphosphate biosynthesis II (Methanocaldococcus)
1. dihydroneopterin aldolase
   D-erythro-7,8-dihydroneopterin -> 6-(hydroxymethyl)-7,8-dihydropterin + glycolaldehyde  (cytosol)
   Genes: SF3099
2. 2-amino-4-hydroxy-6-hydroxymethyldihydropteridi ne pyrophosphokinase
   6-(hydroxymethyl)-7,8-dihydropterin + ATP -> H+ + (7,8-dihydropterin-6-yl)methyl diphosphate + AMP  (cytosol)
   Genes: SF0134

tetrahydromethanopterin biosynthesis
1. dihydroneopterin aldolase
   D-erythro-7,8-dihydroneopterin -> 6-(hydroxymethyl)-7,8-dihydropterin + glycolaldehyde  (cytosol)
   Genes: SF3099
2. 2-amino-4-hydroxy-6-hydroxymethyldihydropteridi ne pyrophosphokinase
   6-[1-hydroxyethyl]-7-methyl-7,8-dihydropterin + ATP -> [1-(2-amino-7-methyl-4-oxo-7,8-dihydro-3H-pteridin-6-yl)]ethyl diphosphate + AMP + H+  (cytosol)
   Genes: SF0134

6-hydroxymethyl-dihydropterin diphosphate biosynthesis V (Pyrococcus)
1. 2-amino-4-hydroxy-6-hydroxymethyldihydropteridi ne pyrophosphokinase
   6-(hydroxymethyl)-7,8-dihydropterin + ATP -> H+ + (7,8-dihydropterin-6-yl)methyl diphosphate + AMP  (cytosol)
   Genes: SF0134

3-phenylpropanoate and 3-(3-hydroxyphenyl)propanoate degradation to 2-hydroxypentadienoate
1. 3-phenylpropionate dioxygenase
   3-phenylpropanoate + NADH + dioxygen + H+ -> 3-(5,6-dihydroxycyclohexa-1,3-dien-1-yl)propanoate + NAD+  (cytosol)
   Genes: (SF2587) or (SF2586) or (SF2585)
2. 2,3-dihydroxy-2,3-dihydro-phenylpropionate dehydrogenase
   3-(5,6-dihydroxycyclohexa-1,3-dien-1-yl)propanoate + NAD+ -> H+ + 3-(2,3-dihydroxyphenyl)propanoate + NADH  (cytosol)
   Genes: SF2588

heme a biosynthesis
1. heme o biosynthesis
   protoheme + (2E,6E)-farnesyl diphosphate + H2O -> ferroheme o + diphosphate  (cytosol)
   Genes: SF0369

3,8-divinyl-chlorophyllide a biosynthesis II (anaerobic)
1. uroporphyrinogen decarboxylase
   uroporphyrinogen-III + 4 H+ -> coproporphyrinogen III + 4 CO2  (cytosol)
   Genes: SF4069
2. oxygen-independent coproporphyrinogen III oxidase
   2 S-adenosyl-L-methionine + coproporphyrinogen III -> protoporphyrinogen IX + 2 CO2 + 2 L-methionine + 2 5'-deoxyadenosine  (cytosol)
   Genes: (SF2946) or (SF3937)

acyl carrier protein activation
1. holo-[acyl-carrier-protein] synthase
   all apo-acyl carrier proteins + coenzyme A -> adenosine 3',5'-bisphosphate + all holo-acyl carrier proteins + H+  (cytosol)
   Genes: (SF0495) or (SF2625) or (SF3493)

S-adenosyl-L-methionine cycle II
1. 5-methyltetrahydropteroyltriglutamate- homocysteine methyltransferase
   5-methyltetrahydropteroyl tri-L-glutamate + L-homocysteine -> tetrahydropteroyl tri-L-glutamate + L-methionine  (cytosol)
   Genes: (SF4085) or (SF3907)
2. S-adenosylmethionine synthetase
   ATP + H2O + L-methionine -> S-adenosyl-L-methionine + phosphate + diphosphate  (cytosol)
   Genes: SF2933

L-methionine biosynthesis III
1. 5-methyltetrahydropteroyltriglutamate- homocysteine methyltransferase
   5-methyltetrahydropteroyl tri-L-glutamate + L-homocysteine -> tetrahydropteroyl tri-L-glutamate + L-methionine  (cytosol)
   Genes: (SF4085) or (SF3907)
2. methionine synthase (5-methyltetrahydrofolate-homocysteine methyltransferase)
   L-homocysteine + a 5-methyltetrahydrofolate -> L-methionine + a tetrahydrofolate  (cytosol)
   Genes: SF4085

L-methionine salvage from L-homocysteine
1. methionine synthase (5-methyltetrahydrofolate-homocysteine methyltransferase)
   L-homocysteine + a 5-methyltetrahydrofolate -> L-methionine + a tetrahydrofolate  (cytosol)
   Genes: SF4085

L-threonine biosynthesis
1. homoserine kinase
   L-homoserine + ATP -> H+ + O-phospho-L-homoserine + ADP  (cytosol)
   Genes: SF0003
2. threonine synthase
   O-phospho-L-homoserine + H2O -> phosphate + L-threonine  (cytosol)
   Genes: SF0004

4-hydroxymandelate degradation
1. hydroxymandelate racemase
   (R)-4-hydroxymandelate -> (S)-4-hydroxymandelate  (cytosol)
   Genes: SF4039 and SF1591

mono-trans, poly-cis decaprenyl phosphate biosynthesis
1. isopentenyl-diphosphate delta-isomerase
   isopentenyl diphosphate <-> prenyl diphosphate  (cytosol)
   Genes: SF2875

salicylate biosynthesis I
1. menaquinone-specific isochorismate synthase
   chorismate <-> isochorismate  (cytosol)
   Genes: SF2344

Kdo transfer to lipid IVA II
1. 3-deoxy-D-manno-octulosonic-acid transferase
   CMP-3-deoxy-β-D-manno-octulosonate + lipid IVA (E. coli) -> α-Kdo-(2→6)-lipid IVA (E. coli) + CMP + H+  (cytosol)
   Genes: SF3672

Kdo transfer to lipid IVA I
1. 3-deoxy-D-manno-octulosonic-acid transferase
   CMP-3-deoxy-β-D-manno-octulosonate + lipid IVA (E. coli) -> α-Kdo-(2→6)-lipid IVA (E. coli) + CMP + H+  (cytosol)
   Genes: SF3672

Entner-Doudoroff shunt
1. phosphogluconate dehydratase
   D-gluconate 6-phosphate -> H2O + 2-dehydro-3-deoxy-D-gluconate 6-phosphate  (cytosol)
   Genes: SF1861
2. KHG/KDPG aldolase [includes: 4-hydroxy-2-oxoglutarate aldolase; 2 dehydro-3-deoxy-phosphogluconate aldolase]
   2-dehydro-3-deoxy-D-gluconate 6-phosphate -> pyruvate + D-glyceraldehyde 3-phosphate  (cytosol)
   Genes: SF1860

D-glucosaminate degradation
1. KHG/KDPG aldolase [includes: 4-hydroxy-2-oxoglutarate aldolase; 2 dehydro-3-deoxy-phosphogluconate aldolase]
   2-dehydro-3-deoxy-D-gluconate 6-phosphate -> pyruvate + D-glyceraldehyde 3-phosphate  (cytosol)
   Genes: SF1860
2. fructose-specific PTS system EIIBC component
   an [HPr protein]-Nπ-phospho-L-histidine [cytosol] + 2-amino-2-deoxy-D-gluconate [extracellular] -> 2-amino-2-deoxy-D-gluconate 6-phosphate [cytosol] + an [HPr]-L-histidine [cytosol]
   Genes: (SF4250) or (SF4091) or (SF2726) or (SF2453) or (SF4092) or (SF2483) or (SF1105) or (SF1645) or (SF2452) or (SF1411) or (SF3168) or (SF2252) or (SF1488) or (SF3176) or (SF4027) or (SF4349)

lactose degradation II
1. evolved beta-galactosidase subunit alpha
   3'-ketolactose + H2O -> 3-keto-β-D-galactose + D-glucopyranose  (cytosol)
   Genes: SF3116

UDP-N-acetyl-D-galactosamine biosynthesis III
1. glucose-6-phosphate isomerase
   D-glucopyranose 6-phosphate <-> β-D-fructofuranose 6-phosphate  (cytosol)
   Genes: SF4180
2. glucosamine--fructose-6-phosphate aminotransferase
   β-D-fructofuranose 6-phosphate + L-glutamine <-> D-glucosamine 6-phosphate + L-glutamate  (cytosol)
   Genes: SF3809

methylglyoxal degradation V
1. aldehyde dehydrogenase A
   (S)-lactaldehyde + H2O + NAD+ -> (S)-lactate + NADH + 2 H+  (cytosol)
   Genes: SF1797
2. L-lactate dehydrogenase [cytochrome]
   (S)-lactate + 2 an oxidized c-type cytochrome -> pyruvate + 2 a reduced c-type cytochrome + 2 H+  (cytosol)
   Genes: SF3644

L-rhamnose degradation II
1. aldehyde dehydrogenase A
   (S)-lactaldehyde + H2O + NAD+ -> (S)-lactate + NADH + 2 H+  (cytosol)
   Genes: SF1797

L-lactaldehyde degradation (aerobic)
1. aldehyde dehydrogenase A
   (S)-lactaldehyde + H2O + NAD+ -> (S)-lactate + NADH + 2 H+  (cytosol)
   Genes: SF1797

L-lactaldehyde degradation (anaerobic)
1. lactaldehyde reductase (propanediol oxidoreductase)
   (S)-propane-1,2-diol + NAD+ <-> (S)-lactaldehyde + NADH + H+  (cytosol)
   Genes: SF2813

(Kdo)2-lipid A biosynthesis I
1. lipid A biosynthesis lauroyl acyltransferase
   a dodecanoyl-[acp] + α-Kdo-(2->4)-α-Kdo-(2->6)-lipid IVA (E. coli) -> α-Kdo-(2->4)-α-Kdo-(2->6)-(lauroyl)-lipid IVA (E. coli) + a soluble [acyl-carrier protein]  (cytosol)
   Genes: SF1061
2. lipid A biosynthesis (KDO)2-(lauroyl)-lipid IVA acyltransferase
   a myristoyl-[acp] + α-Kdo-(2->4)-α-Kdo-(2->6)-(lauroyl)-lipid IVA (E. coli) -> α-D-Kdo-(2→4)-α-D-Kdo-(2→6)-lipid A (E. coli) + a soluble [acyl-carrier protein]  (cytosol)
   Genes: SF1865

N-end rule pathway I (prokaryotic)
1. leucyl/phenylalanyl-tRNA-protein transferase
   an L-leucyl-[tRNALeu] + an N-terminal L-lysyl-[protein] -> a [protein] N-terminal L-leucyl-L-lysine + H+ + a tRNALeu  (cytosol)
   Genes: SF0844
2. leucyl/phenylalanyl-tRNA-protein transferase
   an L-leucyl-[tRNALeu] + an N-terminal arginyl-[protein] -> a [protein] N-terminal L-leucyl-L-arginine + a tRNALeu + H+  (cytosol)
   Genes: SF0844

PWY0-1601
1. lysine decarboxylase, inducible
   L-lysine + H+ -> cadaverine + CO2  (cytosol)
   Genes: SF0176

desferrioxamine E biosynthesis
1. lysine decarboxylase, inducible
   L-lysine + H+ -> cadaverine + CO2  (cytosol)
   Genes: SF0176

bisucaberin biosynthesis
1. lysine decarboxylase, inducible
   L-lysine + H+ -> cadaverine + CO2  (cytosol)
   Genes: SF0176

desferrioxamine B biosynthesis
1. lysine decarboxylase, inducible
   L-lysine + H+ -> cadaverine + CO2  (cytosol)
   Genes: SF0176

aminopropylcadaverine biosynthesis
1. lysine decarboxylase, inducible
   L-lysine + H+ -> cadaverine + CO2  (cytosol)
   Genes: SF0176

lupanine biosynthesis
1. lysine decarboxylase, inducible
   L-lysine + H+ -> cadaverine + CO2  (cytosol)
   Genes: SF0176

mupirocin biosynthesis
1. malonyl CoA-acyl carrier protein transacylase
   malonyl-CoA + a soluble [acyl-carrier protein] -> coenzyme A + a malonyl-[acp]  (cytosol)
   Genes: SF1096

fatty acid biosynthesis (plant mitochondria)
1. malonyl CoA-acyl carrier protein transacylase
   malonyl-CoA + a soluble [acyl-carrier protein] -> coenzyme A + a malonyl-[acp]  (cytosol)
   Genes: SF1096

fatty acid biosynthesis initiation I
1. acetyl-coenzyme A carboxylase carboxyl transferase subunit alpha
   acetyl-CoA + a [carboxyl-carrier protein dimer]-N6-carboxybiotinyl-L-lysine -> malonyl-CoA + a [biotin carboxyl-carrier-protein dimer]-N6-biotinyl-L-lysine  (cytosol)
   Genes: (SF2395) or (SF2392) or (SF0175) or (SF3294)
2. malonyl CoA-acyl carrier protein transacylase
   malonyl-CoA + a soluble [acyl-carrier protein] -> coenzyme A + a malonyl-[acp]  (cytosol)
   Genes: SF1096

D-xylose degradation IV
1. malate synthase A
   glyoxylate + acetyl-CoA + H2O -> H+ + (S)-malate + coenzyme A  (cytosol)
   Genes: SF3015

glycolate and glyoxylate degradation II
1. malate synthase A
   glyoxylate + acetyl-CoA + H2O -> H+ + (S)-malate + coenzyme A  (cytosol)
   Genes: SF3015

crotonyl-CoA/ethylmalonyl-CoA/hydroxybutyryl-CoA cycle (engineered)
1. malate synthase A
   glyoxylate + acetyl-CoA + H2O -> H+ + (S)-malate + coenzyme A  (cytosol)
   Genes: SF3015
2. methylmalonyl-CoA mutase
   (R)-methylmalonyl-CoA <-> succinyl-CoA  (cytosol)
   Genes: SF2902

L-arabinose degradation IV
1. malate synthase A
   glyoxylate + acetyl-CoA + H2O -> H+ + (S)-malate + coenzyme A  (cytosol)
   Genes: SF3015

mandelate degradation I
1. putative mandelate racemase / muconate lactonizing enzyme
   (R)-mandelate -> (S)-mandelate  (cytosol)
   Genes: SF4039 and SF1591

mannitol cycle
1. mannitol-1-phosphate 5-dehydrogenase
   D-mannitol 1-phosphate + NAD+ <-> H+ + β-D-fructofuranose 6-phosphate + NADH  (cytosol)
   Genes: SF3634

mannitol degradation I
1. mannitol-1-phosphate 5-dehydrogenase
   D-mannitol 1-phosphate + NAD+ <-> H+ + β-D-fructofuranose 6-phosphate + NADH  (cytosol)
   Genes: SF3634

beta-1,4-D-mannosyl-N-acetyl-D-glucosamine degradation
1. phosphomannomutase
   α-D-mannose 1-phosphate <-> D-mannopyranose 6-phosphate  (cytosol)
   Genes: (SF3216) or (SF2111)
2. mannose-6-phosphate isomerase
   D-mannopyranose 6-phosphate <-> β-D-fructofuranose 6-phosphate  (cytosol)
   Genes: SF1636

D-mannose degradation I
1. fructose-specific PTS system EIIBC component
   an [HPr protein]-Nπ-phospho-L-histidine [cytosol] + D-Mannose [extracellular] -> D-mannopyranose 6-phosphate [cytosol] + an [HPr]-L-histidine [cytosol]
   Genes: (SF4250) or (SF4091) or (SF2726) or (SF2453) or (SF4092) or (SF2483) or (SF1105) or (SF1645) or (SF2452) or (SF1411) or (SF3168) or (SF2252) or (SF1488) or (SF3176) or (SF4027) or (SF4349)
2. mannose-6-phosphate isomerase
   D-mannopyranose 6-phosphate <-> β-D-fructofuranose 6-phosphate  (cytosol)
   Genes: SF1636

beta-(1,4)-mannan degradation
1. phosphomannomutase
   α-D-mannose 1-phosphate <-> D-mannopyranose 6-phosphate  (cytosol)
   Genes: (SF3216) or (SF2111)
2. mannose-6-phosphate isomerase
   D-mannopyranose 6-phosphate <-> β-D-fructofuranose 6-phosphate  (cytosol)
   Genes: SF1636

1,5-anhydrofructose degradation
1. mannose-6-phosphate isomerase
   D-mannopyranose 6-phosphate <-> β-D-fructofuranose 6-phosphate  (cytosol)
   Genes: SF1636
2. glucose-6-phosphate isomerase
   D-glucopyranose 6-phosphate <-> β-D-fructofuranose 6-phosphate  (cytosol)
   Genes: SF4180

mannitol degradation II
1. mannose-6-phosphate isomerase
   D-mannopyranose 6-phosphate <-> β-D-fructofuranose 6-phosphate  (cytosol)
   Genes: SF1636

PWY3O-1743
1. mannose-6-phosphate isomerase
   D-mannopyranose 6-phosphate <-> β-D-fructofuranose 6-phosphate  (cytosol)
   Genes: SF1636

mannitol biosynthesis
1. mannose-6-phosphate isomerase
   D-mannopyranose 6-phosphate <-> β-D-fructofuranose 6-phosphate  (cytosol)
   Genes: SF1636

formate assimilation into 5,10-methylenetetrahydrofolate
1. bifunctional protein FolD [includes: methylenetetrahydrofolat dehydrogenase; methenyltetrahydrofolate cyclohydrolase]
   a 5,10-methylenetetrahydrofolate + NADP+ <-> a 5,10-methenyltetrahydrofolate + NADPH  (cytosol)
   Genes: SF0460
2. bifunctional protein FolD [includes: methylenetetrahydrofolat dehydrogenase; methenyltetrahydrofolate cyclohydrolase]
   a 5,10-methenyltetrahydrofolate + H2O <-> an N10-formyltetrahydrofolate + H+  (cytosol)
   Genes: SF0460

reductive acetyl coenzyme A pathway I (homoacetogenic bacteria)
1. bifunctional protein FolD [includes: methylenetetrahydrofolat dehydrogenase; methenyltetrahydrofolate cyclohydrolase]
   a 5,10-methylenetetrahydrofolate + NADP+ <-> a 5,10-methenyltetrahydrofolate + NADPH  (cytosol)
   Genes: SF0460
2. bifunctional protein FolD [includes: methylenetetrahydrofolat dehydrogenase; methenyltetrahydrofolate cyclohydrolase]
   a 5,10-methenyltetrahydrofolate + H2O <-> an N10-formyltetrahydrofolate + H+  (cytosol)
   Genes: SF0460

L-histidine degradation III
1. bifunctional protein FolD [includes: methylenetetrahydrofolat dehydrogenase; methenyltetrahydrofolate cyclohydrolase]
   a 5,10-methenyltetrahydrofolate + H2O <-> an N10-formyltetrahydrofolate + H+  (cytosol)
   Genes: SF0460

L-glutamate degradation VI (to pyruvate)
1. methylaspartate mutase E chain
   (2S, 3S)-3-methylaspartate <-> L-glutamate  (cytosol)
   Genes: SF4085

conversion of succinate to propanoate
1. methylmalonyl-CoA mutase
   (R)-methylmalonyl-CoA <-> succinyl-CoA  (cytosol)
   Genes: SF2902
2. methylmalonyl-CoA decarboxylase
   H+ + (R)-methylmalonyl-CoA -> propanoyl-CoA + CO2  (cytosol)
   Genes: SF2904

propanoyl CoA degradation I
1. methylmalonyl-CoA mutase
   (R)-methylmalonyl-CoA <-> succinyl-CoA  (cytosol)
   Genes: SF2902

S-methyl-5'-thioadenosine degradation IV
1. MTA/SAH nucleosidase (5'-methylthioadenosine nucleosidase)
   S-methyl-5'-thioadenosine + H2O -> 5-(methylsulfanyl)-D-ribose + adenine  (cytosol)
   Genes: SF0151

S-methyl-5'-thioadenosine degradation I
1. MTA/SAH nucleosidase (5'-methylthioadenosine nucleosidase)
   S-methyl-5'-thioadenosine + H2O -> 5-(methylsulfanyl)-D-ribose + adenine  (cytosol)
   Genes: SF0151

catechol degradation to beta-ketoadipate
1. putative mandelate racemase / muconate lactonizing enzyme
   cis,cis-muconate + H+ -> (+)-muconolactone  (cytosol)
   Genes: SF4039 and SF1591

myo-inositol biosynthesis
1. inositol-1-monophosphatase
   H2O + 1D-myo-inositol 3-monophosphate -> myo-inositol + phosphate  (cytosol)
   Genes: SF2580

N-acetylglucosamine degradation II
1. N-acetyl-D-glucosamine kinase
   N-Acetyl-D-glucosamine + ATP -> N-acetyl-D-glucosamine 6-phosphate + H+ + ADP  (cytosol)
   Genes: SF1123

peptidoglycan biosynthesis I (meso-diaminopimelate containing)
1. UDP-N-acetylmuramoyl-L-alanyl-D-glutamyl-meso-2,6-diaminopimelyl-D-alanyl-D-alanine:undecaprenyl-phosphate transferase
   UDP-N-acetyl-α-D-muramoyl-L-alanyl-γ-D-glutamyl-meso-2,6-diaminopimeloyl-D-alanyl-D-alanine + di-trans,octa-cis-undecaprenyl phosphate -> undecaprenyldiphospho-N-acetylmuramoyl-L-alanyl-γ-D-glutamyl-meso-2,6-diaminopimeloyl-D-alanyl-D-alanine + UMP  (cytosol)
   Genes: SF0084
2. UDP-N-acetyl-D-glucosamine:N-acetylmuramoyl-L-alanyl-D-glutamyl-meso-2,6-diaminopimelyl-D-alanyl-D-alanine-diphosphoundecaprenol 4-β-N-acetylglucosaminlytransferase
   undecaprenyldiphospho-N-acetylmuramoyl-L-alanyl-γ-D-glutamyl-meso-2,6-diaminopimeloyl-D-alanyl-D-alanine + UDP-N-acetyl-α-D-glucosamine <-> H+ + ditrans,octacis-undecaprenyldiphospho-[(N-acetyl-β-D-glucosaminyl)-(1,4)-]-N-acetyl-α-D-muramoyl-L-alanyl-γ-D-glutamyl-meso-2,6-diaminopimeloyl-D-alanyl-D-alanine + UDP  (cytosol)
   Genes: SF0087

NAD phosphorylation and transhydrogenation
1. probable inorganic polyphosphate/ATP NAD kinase
   NAD+ + ATP -> H+ + NADP+ + ADP  (cytosol)
   Genes: SF2674
2. NAD(P) transhydrogenase
   NADPH [cytosol] + NAD+ [cytosol] + H+ [cytosol] <-> NADP+ [cytosol] + NADH [cytosol] + H+ [extracellular]
   Genes: (SF1623) or (SF1624)

mitochondrial NADPH production (yeast)
1. probable inorganic polyphosphate/ATP NAD kinase
   NAD+ + ATP -> H+ + NADP+ + ADP  (cytosol)
   Genes: SF2674
2. NADH-quinone oxidoreductase
   a ubiquinone + NADH + H+ -> an ubiquinol + NAD+  (cytosol)
   Genes: (SF2364) or (SF2360) or (SF2361) or (SF2354) or (SF2363) or (SF2357) or (SF2356) or (SF2362) or (SF2358) or (SF2353) or (SF2359) or (SF2352) or (SF2355)

NAD phosphorylation and dephosphorylation
1. probable inorganic polyphosphate/ATP NAD kinase
   NAD+ + ATP -> H+ + NADP+ + ADP  (cytosol)
   Genes: SF2674
2. NAD(P) transhydrogenase
   NADPH [cytosol] + NAD+ [cytosol] + H+ [cytosol] <-> NADP+ [cytosol] + NADH [cytosol] + H+ [extracellular]
   Genes: (SF1623) or (SF1624)

PWY-8148
1. probable inorganic polyphosphate/ATP NAD kinase
   NAD+ + ATP -> H+ + NADP+ + ADP  (cytosol)
   Genes: SF2674

aerobic respiration I (cytochrome c)
1. NADH dehydrogenase
   5 H+ [cytosol] + a ubiquinone [cytosol] + NADH [cytosol] <-> 4 H+ [extracellular] + NAD+ [cytosol] + an ubiquinol [cytosol]
   Genes: (SF2364) or (SF2360) or (SF2361) or (SF1113) or (SF2354) or (SF2363) or (SF2357) or (SF2356) or (SF2362) or (SF2358) or (SF2353) or (SF2359) or (SF2352) or (SF2355)
2. fumarate reductase
   a ubiquinone + succinate -> an ubiquinol + fumarate  (cytosol)
   Genes: (SF0574) or (SF0576) or (SF4312) or (SF4311) or (SF0573)

Fe(II) oxidation
1. NADH dehydrogenase
   5 H+ [cytosol] + a ubiquinone [cytosol] + NADH [cytosol] <-> 4 H+ [extracellular] + NAD+ [cytosol] + an ubiquinol [cytosol]
   Genes: (SF2364) or (SF2360) or (SF2361) or (SF1113) or (SF2354) or (SF2363) or (SF2357) or (SF2356) or (SF2362) or (SF2358) or (SF2353) or (SF2359) or (SF2352) or (SF2355)